Path2Models BMID000000140863: Biotin metabolism
Organism: Dichelobacter nodosus (strain VCS1703A)
10 reactions and 6 genes.
The model assigns no subsystems; reactions are grouped by the KEGG pathway of their KEGG reaction, so a group may be only a fragment of its pathway. Arrows are two-way because the pipeline did not curate directions.

reaction | equation | compartment | EC | gene rule | PMID
MNXR48741_i: Biotinyl-5'-AMP:apo-[carboxylase] ligase (AMP-forming) | H(+) + AMP + Holo-[carboxylase] ⇌ biotinyl-5'-AMP + Apo-[carboxylase] | intracellular | 6.3.4.10, 6.3.4.11, 6.3.4.15, 6.3.4.9 | DNO_RS06765 | -
MNXR934_i: biotin:CoA ligase (AMP-forming) | H(+) + ATP + biotin ⇌ diphosphate(3-) + biotinyl-5'-AMP | intracellular | 6.2.1.11, 6.3.4.10, 6.3.4.11, 6.3.4.15, 6.3.4.9 | DNO_RS06765 | -
MNXR61368_i: 3-hydroxyglutaryl-[acp]-methyl-ester:NADP+ oxidoreductase | H(+) + NADPH + 3-Ketoglutaryl-[acp] methyl ester ⇌ NADP(+) + 3-Hydroxyglutaryl-[acp] methyl ester | intracellular | 1.1.1.100 | fabG or fabG | -
MNXR61369_i: 3-hydroxyglutaryl-[acp]-methyl-ester hydro-lyase | H2O + Enoylglutaryl-[acp] methyl ester ⇌ 3-Hydroxyglutaryl-[acp] methyl ester | intracellular | 4.2.1.59 | fabZ | -
MNXR61370_i: glutaryl-[acp]-methyl-ester:NADP+ oxidoreductase | H(+) + NADPH + Enoylglutaryl-[acp] methyl ester ⇌ NADP(+) + Glutaryl-[acp] methyl ester | intracellular | 1.3.1.10 | DNO_RS00340 | -
MNXR61371_i: glutaryl-[acp]-methyl-ester:malonyl-[acyl-carrier protein] C-acyltransferase (decarboxylating) | CO(2) + holo-[acyl-carrier protein] + 3-Ketopimeloyl-[acp] methyl ester ⇌ carboxyacetyl-[acyl-carrier protein] + Glutaryl-[acp] methyl ester | intracellular | 2.3.1.179, 2.3.1.41 | fabB or fabF | -
MNXR61367_i: malonyl-[acyl-carrier protein]-methyl-ester:malonyl-[acyl-carrier protein] C-acyltransferase | CO(2) + holo-[acyl-carrier protein] + 3-Ketoglutaryl-[acp] methyl ester ⇌ carboxyacetyl-[acyl-carrier protein] + Malonyl-[acp] methyl ester | intracellular | 2.3.1.179, 2.3.1.41 | fabB or fabF | -
MNXR61372_i: 3-hydroxypimeloyl-[acp]-methyl-ester:NADP+ oxidoreductase | H(+) + NADPH + 3-Ketopimeloyl-[acp] methyl ester ⇌ NADP(+) + 3-Hydroxypimeloyl-[acp] methyl ester | intracellular | 1.1.1.100 | fabG or fabG | -
MNXR61373_i: 3-hydroxypimeloyl-[acp]-methyl-ester hydro-lyase | H2O + Enoylpimeloyl-[acp] methyl ester ⇌ 3-Hydroxypimeloyl-[acp] methyl ester | intracellular | 4.2.1.59 | fabZ | -
MNXR61374_i: pimelyl-[acyl-carrier protein]-methyl-ester:NADP+ oxidoreductase | H(+) + NADPH + Enoylpimeloyl-[acp] methyl ester ⇌ Pimelyl-[acyl-carrier protein] methyl ester + NADP(+) | intracellular | 1.3.1.10 | DNO_RS00340 | -